Cardiolipin Biosynthesis CL(14:0/i-17:0/i-20:0/i-20:0) (SMP0203959)

Organism: Homo sapiens
Category: Metabolic

Description
Cardiolipin (CL) is an important component of the inner mitochondrial membrane where it constitutes about 20% of the total lipid composition. It is essential for the optimal function of numerous enzymes that are involved in mitochondrial energy metabolism (Wikipedia). Cardiolipin biosynthesis occurs mainly in the mitochondria, but there also exists an alternative synthesis route for CDP-diacylglycerol that takes place in the endoplasmic reticulum. This second route may supplement this pathway. All membrane-localized enzymes are coloured dark green in the image. First, dihydroxyacetone phosphate (or glycerone phosphate) from glycolysis is used by the cytosolic enzyme glycerol-3-phosphate dehydrogenase [NAD(+)] to synthesize sn-glycerol 3-phosphate. Second, the mitochondrial outer membrane enzyme glycerol-3-phosphate acyltransferase esterifies an acyl-group to the sn-1 position of sn-glycerol 3-phosphate to form 1-acyl-sn-glycerol 3-phosphate (lysophosphatidic acid or LPA). Third, the enzyme 1-acyl-sn-glycerol-3-phosphate acyltransferase converts LPA into phosphatidic acid (PA or 1,2-diacyl-sn-glycerol 3-phosphate) by esterifying an acyl-group to the sn-2 position of the glycerol backbone. PA is then transferred to the inner mitochondrial membrane to continue cardiolipin synthesis. Fourth, magnesium-dependent phosphatidate cytidylyltransferase catalyzes the conversion of PA into CDP-diacylglycerol. Fifth, CDP-diacylglycerol--glycerol-3-phosphate 3-phosphatidyltransferase synthesizes phosphatidylglycerophosphate (PGP). Sixth, phosphatidylglycerophosphatase and protein-tyrosine phosphatase dephosphorylates PGP to form phosphatidylglycerol (PG). Last, cardiolipin synthase catalyzes the synthesis of cardiolipin by transferring a phosphatidyl group from a second CDP-diacylglycerol to PG. It requires a divalent metal cation cofactor.

Reactions among these elements
1. Dihydroxyacetone phosphate + NADH => Glycerol 3-phosphate + NAD; catalysed by Glycerol-3-phosphate dehydrogenase [NAD(+)], cytoplasmic (GPD1)
2. Tetradecanoyl-CoA  + Glycerol 3-phosphate => Coenzyme A + LysoPA(14:0/0:0); catalysed by Glycerol-3-phosphate acyltransferase (GPAM), glycerol-3-phosphate acyltransferase

Proteins
Glycerol-3-phosphate dehydrogenase [NAD(+)], cytoplasmic (GPD1, P21695); 1-Acyl-sn-glycerol-3-phosphate acyltransferase epsilon (AGPAT5, Q9NUQ2); Phosphatidate cytidylyltransferase 2 (CDS2, O95674); CDP-diacylglycerol--glycerol-3-phosphate 3-phosphatidyltransferase, mitochondrial (PGS1, Q32NB8); Phosphatidylglycerophosphatase and protein-tyrosine phosphatase 1 (PTPMT1, Q8WUK0); Cardiolipin synthase (CRLS1, Q9UJA2); Glycerol-3-phosphate acyltransferase

Genes in the diagram
GPAM

Metabolites
CDP-DG(i-20:0/i-20:0); Coenzyme A; Cytidine monophosphate; Cytidine triphosphate; Dihydroxyacetone phosphate; Glycerol 3-phosphate; Hydrogen Ion; Isoheptadecanoyl-CoA; LysoPA(14:0/0:0); NAD; NADH; PA(14:0/i-17:0); PG(16:0/16:0); Phosphate; Pyrophosphate; Tetradecanoyl-CoA ; Water

References
PMID 16678169, PMID 21173190, PMID 22409430, PMID 18238778, PMID 16460752, PMID 24549054, PMID 7772607, PMID 14702039, PMID 17974005